Transport in Saccharomyces cerevisiae S288C (part 29 of 43)
Subsystem of modelSCE_galactosidase (edkerk/pcSecYeastSpecies), a genome-scale metabolic model of Saccharomyces cerevisiae S288C. It holds 9745 reactions and 290 genes.
The model file names no subsystems; reactions are grouped by the subsystem or pathway that their identifiers have in BiGG, VMH, KEGG or MetaCyc, so a group may be only a fragment of its pathway.

- YLR157C_folding [extracellular] -> r_0680_2_complex [cytoplasm]. r_0680_2_complex_formation, no gene assigned.
- H2O [cytoplasm] + YLR158C_translocate_3 [cytoplasm] -> YLR158C [endoplasmic reticulum] + YLR158C_sp [endoplasmic reticulum]. YLR158C Signal peptidase, no gene assigned.
- YLR158C_sp [endoplasmic reticulum] -> YLR158C_sp [cytoplasm]. YLR158C_export sp to cytosol, no gene assigned.
- 8 Ubiquitin_for_Transfer [cytoplasm] + YLR158C_M9_misf_G5 [endoplasmic reticulum] -> 8 Ubiquitin [cytoplasm] + YLR158C_M9_misf_G6 [cytoplasm]. YLR158C_M9_Survaliancecplx formation of misfoled protein_Yos9p_Hrd1p_Hrd3p, no gene assigned.
- YLR158C_M9_misf_G6 [cytoplasm] -> 6 N-acetyl-alpha-D-glucosamine 1-phosphate [cytoplasm] + 21 D-mannose [endoplasmic reticulum] + YLR158C_misfolding [cytoplasm]. YLR158C M9 ERAD sec Dsk2p Rad23p Png1p Uba1p complex, no gene assigned.
- YLR158C_M8_COP_coated [endoplasmic reticulum] -> YLR158C_M8_COP_coated [cytoplasm]. YLR158C_M8_COPII_common_ERGLA_Sec12p_Sar1p_Sec23p_Sec24p_Erv29p COPII formation, no gene assigned.
- H2O [cytoplasm] + GTP [cytoplasm] + YLR158C_M8_COP_coated [cytoplasm] -> H+ [cytoplasm] + phosphate [cytoplasm] + GDP [cytoplasm] + YLR158C_M8 [Golgi]. YLR158C_M8_COPII_common_ERGLA_Ypt1p_Uso1p_bug1p_Bet3p_Bet5p_Trs20p_Trs23p_Trs31p_Trs33p COPII fusion, no gene assigned.
- H2O [cytoplasm] + GTP [cytoplasm] + YLR158C_M8_GNG_G4_mature [Golgi] -> H+ [cytoplasm] + phosphate [cytoplasm] + GDP [cytoplasm] + YLR158C_M8_GNG_G4_mature [cell envelope]. YLR158C M8 GNG G4 mature HDSVI Arf1p Pep12p Swa2p Chc1p Clc1p Apl4p Apl2p Apm1p Aps1p, no gene assigned.
- H2O [cytoplasm] + GTP [cytoplasm] + YLR158C_M8_GNG_G4_mature [cell envelope] -> H+ [cytoplasm] + phosphate [cytoplasm] + GDP [cytoplasm] + YLR158C_folding [extracellular]. YLR158C M8 GNG G4 mature HDSVII Vps1p Chc1p Clc1p, no gene assigned.
- YLR158C_folding [extracellular] -> r_0680_3_complex [cytoplasm]. r_0680_3_complex_formation, no gene assigned.
- H2O [cytoplasm] + YLR160C_translocate_3 [cytoplasm] -> YLR160C [endoplasmic reticulum] + YLR160C_sp [endoplasmic reticulum]. YLR160C Signal peptidase, no gene assigned.
- YLR160C_sp [endoplasmic reticulum] -> YLR160C_sp [cytoplasm]. YLR160C_export sp to cytosol, no gene assigned.
- 8 Ubiquitin_for_Transfer [cytoplasm] + YLR160C_M9_misf_G5 [endoplasmic reticulum] -> 8 Ubiquitin [cytoplasm] + YLR160C_M9_misf_G6 [cytoplasm]. YLR160C_M9_Survaliancecplx formation of misfoled protein_Yos9p_Hrd1p_Hrd3p, no gene assigned.
- YLR160C_M9_misf_G6 [cytoplasm] -> 6 N-acetyl-alpha-D-glucosamine 1-phosphate [cytoplasm] + 21 D-mannose [endoplasmic reticulum] + YLR160C_misfolding [cytoplasm]. YLR160C M9 ERAD sec Dsk2p Rad23p Png1p Uba1p complex, no gene assigned.
- YLR160C_M8_COP_coated [endoplasmic reticulum] -> YLR160C_M8_COP_coated [cytoplasm]. YLR160C_M8_COPII_common_ERGLA_Sec12p_Sar1p_Sec23p_Sec24p_Erv29p COPII formation, no gene assigned.
- H2O [cytoplasm] + GTP [cytoplasm] + YLR160C_M8_COP_coated [cytoplasm] -> H+ [cytoplasm] + phosphate [cytoplasm] + GDP [cytoplasm] + YLR160C_M8 [Golgi]. YLR160C_M8_COPII_common_ERGLA_Ypt1p_Uso1p_bug1p_Bet3p_Bet5p_Trs20p_Trs23p_Trs31p_Trs33p COPII fusion, no gene assigned.
- H2O [cytoplasm] + GTP [cytoplasm] + YLR160C_M8_GNG_G4_mature [Golgi] -> H+ [cytoplasm] + phosphate [cytoplasm] + GDP [cytoplasm] + YLR160C_M8_GNG_G4_mature [cell envelope]. YLR160C M8 GNG G4 mature HDSVI Arf1p Pep12p Swa2p Chc1p Clc1p Apl4p Apl2p Apm1p Aps1p, no gene assigned.
- H2O [cytoplasm] + GTP [cytoplasm] + YLR160C_M8_GNG_G4_mature [cell envelope] -> H+ [cytoplasm] + phosphate [cytoplasm] + GDP [cytoplasm] + YLR160C_folding [extracellular]. YLR160C M8 GNG G4 mature HDSVII Vps1p Chc1p Clc1p, no gene assigned.
- YLR160C_folding [extracellular] -> r_0680_4_complex [cytoplasm]. r_0680_4_complex_formation, no gene assigned.
- YLR164W_peptide [cytoplasm] -> YLR164W_peptide [mitochondrion]. Importing YLR164W into m, no gene assigned.
- YLR164W_subunit [mitochondrion] -> YLR164W_subunit [cytoplasm]. export YLR164W subunit from m, no gene assigned.
- YLR201C_peptide [cytoplasm] -> YLR201C_peptide [mitochondrion]. Importing YLR201C into m, no gene assigned.
- YLR201C_subunit [mitochondrion] -> YLR201C_subunit [cytoplasm]. export YLR201C subunit from m, no gene assigned.
- H2O [cytoplasm] + YLR214W_translocate_3 [cytoplasm] -> YLR214W [endoplasmic reticulum] + YLR214W_sp [endoplasmic reticulum]. YLR214W Signal peptidase, no gene assigned.
- YLR214W_sp [endoplasmic reticulum] -> YLR214W_sp [cytoplasm]. YLR214W_export sp to cytosol, no gene assigned.
- 8 Ubiquitin_for_Transfer [cytoplasm] + YLR214W_M9_misf_G5 [endoplasmic reticulum] -> 8 Ubiquitin [cytoplasm] + YLR214W_M9_misf_G6 [cytoplasm]. YLR214W_M9_Survaliancecplx formation of misfoled protein_Yos9p_Hrd1p_Hrd3p, no gene assigned.
- YLR214W_M9_misf_G6 [cytoplasm] -> 6 N-acetyl-alpha-D-glucosamine 1-phosphate [cytoplasm] + 21 D-mannose [endoplasmic reticulum] + YLR214W_misfolding [cytoplasm]. YLR214W M9 ERAD sec Dsk2p Rad23p Png1p Uba1p complex, no gene assigned.
- YLR214W_M8_COP_coated [endoplasmic reticulum] -> YLR214W_M8_COP_coated [cytoplasm]. YLR214W_M8_COPII_common_ERGLA_Sec12p_Sar1p_Sec23p_Sec24p_Erv29p COPII formation, no gene assigned.
- H2O [cytoplasm] + GTP [cytoplasm] + YLR214W_M8_COP_coated [cytoplasm] -> H+ [cytoplasm] + phosphate [cytoplasm] + GDP [cytoplasm] + YLR214W_M8 [Golgi]. YLR214W_M8_COPII_common_ERGLA_Ypt1p_Uso1p_bug1p_Bet3p_Bet5p_Trs20p_Trs23p_Trs31p_Trs33p COPII fusion, no gene assigned.
- H2O [cytoplasm] + GTP [cytoplasm] + YLR214W_M8_GNG_G4_mature [Golgi] -> H+ [cytoplasm] + phosphate [cytoplasm] + GDP [cytoplasm] + YLR214W_folding [cell envelope]. YLR214W M8 GNG G4 mature LDSV Arf1p Sec3p Sec5p Sec6p Sec8p Sec10p Sec15p Exo70p Exo84p Sec4p Chc1p Clc1p, no gene assigned.
- YLR214W_folding [cell envelope] -> r_4275_3_fwd_complex [cytoplasm]. r_4275_3_fwd_complex_formation, no gene assigned.
- YLR214W_folding [cell envelope] -> r_4275_3_rvs_complex [cytoplasm]. r_4275_3_rvs_complex_formation, no gene assigned.
- 15 H2O [cytoplasm] + 15 ATP [cytoplasm] + YLR237W_translocate_3 [cytoplasm] -> 15 H+ [cytoplasm] + 15 phosphate [cytoplasm] + 15 ADP [cytoplasm] + YLR237W [endoplasmic reticulum]. YLR237W_Post_translation_PSTA_sec_BIP_NEFS_complex, no gene assigned.
- 8 Ubiquitin_for_Transfer [cytoplasm] + YLR237W_misf_G5 [endoplasmic reticulum] -> 8 Ubiquitin [cytoplasm] + YLR237W_misf_G6 [cytoplasm]. YLR237W_Survaliancecplx formation of misfoled protein_Yos9p_Hrd1p_Hrd3p, no gene assigned.
- YLR237W_COP_coated [endoplasmic reticulum] -> YLR237W_COP_coated [cytoplasm]. YLR237W_COPII_common_ERGLA_Sec12p_Sar1p_Sec23p_Sec24p_Erv29p COPII formation, no gene assigned.
- H2O [cytoplasm] + GTP [cytoplasm] + YLR237W_COP_coated [cytoplasm] -> H+ [cytoplasm] + phosphate [cytoplasm] + GDP [cytoplasm] + YLR237W [Golgi]. YLR237W_COPII_common_ERGLA_Ypt1p_Uso1p_bug1p_Bet3p_Bet5p_Trs20p_Trs23p_Trs31p_Trs33p COPII fusion, no gene assigned.
- H2O [cytoplasm] + GTP [cytoplasm] + YLR237W_mature [Golgi] -> H+ [cytoplasm] + phosphate [cytoplasm] + GDP [cytoplasm] + YLR237W_folding [cell envelope]. YLR237W mature LDSV Arf1p Sec3p Sec5p Sec6p Sec8p Sec10p Sec15p Exo70p Exo84p Sec4p Chc1p Clc1p, no gene assigned.
- YLR237W_folding [cell envelope] -> r_1270_1_complex [cytoplasm]. r_1270_1_complex_formation, no gene assigned.
- YLR239C_peptide [cytoplasm] -> YLR239C_peptide [mitochondrion]. Importing YLR239C into m, no gene assigned.
- YLR239C_subunit [mitochondrion] -> YLR239C_subunit [cytoplasm]. export YLR239C subunit from m, no gene assigned.
- 22 H2O [cytoplasm] + 22 ATP [cytoplasm] + YLR240W_translocate_3 [cytoplasm] -> 22 H+ [cytoplasm] + 22 phosphate [cytoplasm] + 22 ADP [cytoplasm] + YLR240W [endoplasmic reticulum]. YLR240W_Post_translation_PSTA_sec_BIP_NEFS_complex, no gene assigned.
- 8 Ubiquitin_for_Transfer [cytoplasm] + YLR240W_misf_G5 [endoplasmic reticulum] -> 8 Ubiquitin [cytoplasm] + YLR240W_misf_G6 [cytoplasm]. YLR240W_Survaliancecplx formation of misfoled protein_Yos9p_Hrd1p_Hrd3p, no gene assigned.
- YLR240W_COP_coated [endoplasmic reticulum] -> YLR240W_COP_coated [cytoplasm]. YLR240W_COPII_common_ERGLA_Sec12p_Sar1p_Sec23p_Sec24p_Erv29p COPII formation, no gene assigned.
- H2O [cytoplasm] + GTP [cytoplasm] + YLR240W_COP_coated [cytoplasm] -> H+ [cytoplasm] + phosphate [cytoplasm] + GDP [cytoplasm] + YLR240W [Golgi]. YLR240W_COPII_common_ERGLA_Ypt1p_Uso1p_bug1p_Bet3p_Bet5p_Trs20p_Trs23p_Trs31p_Trs33p COPII fusion, no gene assigned.
- 8 H2O [cytoplasm] + 8 ATP [cytoplasm] + YLR242C_translocate_3 [cytoplasm] -> 8 H+ [cytoplasm] + 8 phosphate [cytoplasm] + 8 ADP [cytoplasm] + YLR242C [endoplasmic reticulum]. YLR242C_Post_translation_PSTA_sec_BIP_NEFS_complex, no gene assigned.
- 8 Ubiquitin_for_Transfer [cytoplasm] + YLR242C_M9_misf_G5 [endoplasmic reticulum] -> 8 Ubiquitin [cytoplasm] + YLR242C_M9_misf_G6 [cytoplasm]. YLR242C M9 ERADM sec Sbh1p Sss1p Ssh1p Cdc48p Ubx2p Ufd1p Npl4p complex, no gene assigned.
- YLR242C_M9_misf_G6 [cytoplasm] -> 2 N-acetyl-alpha-D-glucosamine 1-phosphate [cytoplasm] + 7 D-mannose [endoplasmic reticulum] + YLR242C_misfolding [cytoplasm]. YLR242C M9 ERAD sec Dsk2p Rad23p Png1p Uba1p complex, no gene assigned.
- YLR242C_M8_COP_coated [endoplasmic reticulum] -> YLR242C_M8_COP_coated [cytoplasm]. YLR242C_M8_COPII_common_ERGLA_Sec12p_Sar1p_Sec23p_Sec24p_Erv29p COPII formation, no gene assigned.
- H2O [cytoplasm] + GTP [cytoplasm] + YLR242C_M8_COP_coated [cytoplasm] -> H+ [cytoplasm] + phosphate [cytoplasm] + GDP [cytoplasm] + YLR242C_M8 [Golgi]. YLR242C_M8_COPII_common_ERGLA_Ypt1p_Uso1p_bug1p_Bet3p_Bet5p_Trs20p_Trs23p_Trs31p_Trs33p COPII fusion, no gene assigned.
- 2 H2O [cytoplasm] + 2 GTP [cytoplasm] + YLR242C_M8_GNG_G4_mature [Golgi] -> 2 H+ [cytoplasm] + 2 phosphate [cytoplasm] + 2 GDP [cytoplasm] + YLR242C_M8_GNG_G4_mature_COPI_G1 [cytoplasm]. YLR242C M8 GNG G4 mature GLER COPI formation Arf1p Gea1p Gea2p Rer1p Erd2p Cop1p Sec26p Sec27p Sec21p Ret2p Sec28p Ret3p, no gene assigned.
- YLR242C_M8_GNG_G4_mature_COPI_G1 [cytoplasm] -> YLR242C_mature [endoplasmic reticulum]. YLR242C M8 GNG G4 mature GLER COPI uncoating and fission Rer1p Ret2p Cop1p Sec27p Sec21p Bet1p, no gene assigned.
- YLR242C_mature [endoplasmic reticulum] -> YLR242C_folding [endoplasmic reticulum membrane]. YLR242C_M8_GNG_G4_mature_GLER3_final demand, no gene assigned.
- 10 H2O [cytoplasm] + 10 ATP [cytoplasm] + YLR244C_translocate_3 [cytoplasm] -> 10 H+ [cytoplasm] + 10 phosphate [cytoplasm] + 10 ADP [cytoplasm] + YLR244C [endoplasmic reticulum]. YLR244C_Post_translation_PSTA_sec_BIP_NEFS_complex, no gene assigned.
- 8 Ubiquitin_for_Transfer [cytoplasm] + YLR244C_misf_G5 [endoplasmic reticulum] -> 8 Ubiquitin [cytoplasm] + YLR244C_misf_G6 [cytoplasm]. YLR244C_Survaliancecplx formation of misfoled protein_Yos9p_Hrd1p_Hrd3p, no gene assigned.
- YLR244C_COP_coated [endoplasmic reticulum] -> YLR244C_COP_coated [cytoplasm]. YLR244C_COPII_common_ERGLA_Sec12p_Sar1p_Sec23p_Sec24p_Erv29p COPII formation, no gene assigned.
- H2O [cytoplasm] + GTP [cytoplasm] + YLR244C_COP_coated [cytoplasm] -> H+ [cytoplasm] + phosphate [cytoplasm] + GDP [cytoplasm] + YLR244C [Golgi]. YLR244C_COPII_common_ERGLA_Ypt1p_Uso1p_bug1p_Bet3p_Bet5p_Trs20p_Trs23p_Trs31p_Trs33p COPII fusion, no gene assigned.
- 4 H2O [cytoplasm] + 4 GTP [cytoplasm] + YLR244C_mature [Golgi] -> 4 H+ [cytoplasm] + 4 phosphate [cytoplasm] + 4 GDP [cytoplasm] + YLR244C_mature_CPY_G1 [vacuole]. YLR244C mature CPYI Gga1p Gga2p Arf1p Apl4p Apl2p Apm1p Aps1p Chc1p Clc1p Pep12p Vps45p Vps5p Swa2p, no gene assigned.
- H2O [cytoplasm] + ATP [cytoplasm] + YLR244C_mature_CPY_G1 [vacuole] -> H+ [cytoplasm] + phosphate [cytoplasm] + ADP [cytoplasm] + YLR244C_folding [vacuole]. YLR244C mature CPYII Vps4p Vps27p Apl6p Aps3p Apm3p Apl5p Vam3p, no gene assigned.
- YLR244C_folding [vacuole] -> r_4156_2_fwd_complex [cytoplasm]. r_4156_2_fwd_complex_formation, no gene assigned.
- YLR244C_folding [vacuole] -> r_4156_2_rvs_complex [cytoplasm]. r_4156_2_rvs_complex_formation, no gene assigned.
- YLR245C_peptide [cytoplasm] -> YLR245C_peptide [nucleus]. Importing YLR245C into n, no gene assigned.
- YLR245C_subunit [nucleus] -> YLR245C_subunit [cytoplasm]. export YLR245C subunit from n, no gene assigned.
- YLR258W_peptide [cytoplasm] -> YLR258W_peptide [nucleus]. Importing YLR258W into n, no gene assigned.
- YLR258W_subunit [nucleus] -> YLR258W_subunit [cytoplasm]. export YLR258W subunit from n, no gene assigned.
- 17 H2O [cytoplasm] + 17 ATP [cytoplasm] + YLR260W_translocate_3 [cytoplasm] -> 17 H+ [cytoplasm] + 17 phosphate [cytoplasm] + 17 ADP [cytoplasm] + YLR260W [endoplasmic reticulum]. YLR260W_Post_translation_PSTA_sec_BIP_NEFS_complex, no gene assigned.
- 8 Ubiquitin_for_Transfer [cytoplasm] + YLR260W_misf_G5 [endoplasmic reticulum] -> 8 Ubiquitin [cytoplasm] + YLR260W_misf_G6 [cytoplasm]. YLR260W_Survaliancecplx formation of misfoled protein_Yos9p_Hrd1p_Hrd3p, no gene assigned.
- YLR260W_COP_coated [endoplasmic reticulum] -> YLR260W_COP_coated [cytoplasm]. YLR260W_COPII_common_ERGLA_Sec12p_Sar1p_Sec23p_Sec24p_Erv29p COPII formation, no gene assigned.
- H2O [cytoplasm] + GTP [cytoplasm] + YLR260W_COP_coated [cytoplasm] -> H+ [cytoplasm] + phosphate [cytoplasm] + GDP [cytoplasm] + YLR260W [Golgi]. YLR260W_COPII_common_ERGLA_Ypt1p_Uso1p_bug1p_Bet3p_Bet5p_Trs20p_Trs23p_Trs31p_Trs33p COPII fusion, no gene assigned.
- YLR260W_mature [Golgi] -> YLR260W_folding [Golgi membrane]. YLR260W mature transportFromGolgiToOthercompartment, no gene assigned.
- YLR260W_folding [Golgi membrane] -> r_1006_1_complex [cytoplasm]. r_1006_1_complex_formation, no gene assigned.
- YLR260W_folding [Golgi membrane] -> r_1007_1_complex [cytoplasm]. r_1007_1_complex_formation, no gene assigned.
- YLR284C_peptide [cytoplasm] -> YLR284C_peptide [peroxisome]. Importing YLR284C into p, no gene assigned.
- YLR284C_subunit [peroxisome] -> YLR284C_subunit [cytoplasm]. export YLR284C subunit from p, no gene assigned.
- H2O [cytoplasm] + YLR286C_translocate_3 [cytoplasm] -> YLR286C [endoplasmic reticulum] + YLR286C_sp [endoplasmic reticulum]. YLR286C Signal peptidase, no gene assigned.
- YLR286C_sp [endoplasmic reticulum] -> YLR286C_sp [cytoplasm]. YLR286C_export sp to cytosol, no gene assigned.
- 8 Ubiquitin_for_Transfer [cytoplasm] + YLR286C_M9_misf_G5 [endoplasmic reticulum] -> 8 Ubiquitin [cytoplasm] + YLR286C_M9_misf_G6 [cytoplasm]. YLR286C_M9_Survaliancecplx formation of misfoled protein_Yos9p_Hrd1p_Hrd3p, no gene assigned.
- YLR286C_M9_misf_G6 [cytoplasm] -> 2 N-acetyl-alpha-D-glucosamine 1-phosphate [cytoplasm] + 7 D-mannose [endoplasmic reticulum] + YLR286C_misfolding [cytoplasm]. YLR286C M9 ERAD sec Dsk2p Rad23p Png1p Uba1p complex, no gene assigned.
- YLR286C_M8_COP_coated [endoplasmic reticulum] -> YLR286C_M8_COP_coated [cytoplasm]. YLR286C_M8_COPII_common_ERGLA_Sec12p_Sar1p_Sec23p_Sec24p_Erv29p COPII formation, no gene assigned.
- H2O [cytoplasm] + GTP [cytoplasm] + YLR286C_M8_COP_coated [cytoplasm] -> H+ [cytoplasm] + phosphate [cytoplasm] + GDP [cytoplasm] + YLR286C_M8 [Golgi]. YLR286C_M8_COPII_common_ERGLA_Ypt1p_Uso1p_bug1p_Bet3p_Bet5p_Trs20p_Trs23p_Trs31p_Trs33p COPII fusion, no gene assigned.
- H2O [cytoplasm] + GTP [cytoplasm] + YLR286C_M8_GNG_G4_mature [Golgi] -> H+ [cytoplasm] + phosphate [cytoplasm] + GDP [cytoplasm] + YLR286C_M8_GNG_G4_mature [cell envelope]. YLR286C M8 GNG G4 mature HDSVI Arf1p Pep12p Swa2p Chc1p Clc1p Apl4p Apl2p Apm1p Aps1p, no gene assigned.
- H2O [cytoplasm] + GTP [cytoplasm] + YLR286C_M8_GNG_G4_mature [cell envelope] -> H+ [cytoplasm] + phosphate [cytoplasm] + GDP [cytoplasm] + YLR286C_folding [extracellular]. YLR286C M8 GNG G4 mature HDSVII Vps1p Chc1p Clc1p, no gene assigned.
- YLR286C_folding [extracellular] -> r_4331_2_fwd_complex [cytoplasm]. r_4331_2_fwd_complex_formation, no gene assigned.
- YLR286C_folding [extracellular] -> r_4331_2_rvs_complex [cytoplasm]. r_4331_2_rvs_complex_formation, no gene assigned.
- YLR295C_peptide [cytoplasm] -> YLR295C_peptide [mitochondrion]. Importing YLR295C into m, no gene assigned.
- YLR295C_subunit [mitochondrion] -> YLR295C_subunit [cytoplasm]. export YLR295C subunit from m, no gene assigned.
- H2O [cytoplasm] + YLR299W_translocate_3 [cytoplasm] -> YLR299W [endoplasmic reticulum] + YLR299W_sp [endoplasmic reticulum]. YLR299W Signal peptidase, no gene assigned.
- YLR299W_sp [endoplasmic reticulum] -> YLR299W_sp [cytoplasm]. YLR299W_export sp to cytosol, no gene assigned.
- 8 Ubiquitin_for_Transfer [cytoplasm] + YLR299W_M9_misf_G5 [endoplasmic reticulum] -> 8 Ubiquitin [cytoplasm] + YLR299W_M9_misf_G6 [cytoplasm]. YLR299W_M9_Survaliancecplx formation of misfoled protein_Yos9p_Hrd1p_Hrd3p, no gene assigned.
- YLR299W_M9_misf_G6 [cytoplasm] -> 12 N-acetyl-alpha-D-glucosamine 1-phosphate [cytoplasm] + 42 D-mannose [endoplasmic reticulum] + YLR299W_misfolding [cytoplasm]. YLR299W M9 ERAD sec Dsk2p Rad23p Png1p Uba1p complex, no gene assigned.
- YLR299W_M8_COP_coated [endoplasmic reticulum] -> YLR299W_M8_COP_coated [cytoplasm]. YLR299W_M8_COPII_common_ERGLA_Sec12p_Sar1p_Sec23p_Sec24p_Erv29p COPII formation, no gene assigned.
- H2O [cytoplasm] + GTP [cytoplasm] + YLR299W_M8_COP_coated [cytoplasm] -> H+ [cytoplasm] + phosphate [cytoplasm] + GDP [cytoplasm] + YLR299W_M8 [Golgi]. YLR299W_M8_COPII_common_ERGLA_Ypt1p_Uso1p_bug1p_Bet3p_Bet5p_Trs20p_Trs23p_Trs31p_Trs33p COPII fusion, no gene assigned.
- 4 H2O [cytoplasm] + 4 GTP [cytoplasm] + YLR299W_M8_GNG_G4_mature [Golgi] -> 4 H+ [cytoplasm] + 4 phosphate [cytoplasm] + 4 GDP [cytoplasm] + YLR299W_folding [vacuolar membrane]. YLR299W_M8_GNG_G4_mature_Direct vacuol transit pathway_Apl6p_Aps3p_Apm3p_Apl5p_Vam3p_Clc1p_Chc1p_Arf1p_Swa2p_Vps1p, no gene assigned.
- YLR299W_folding [vacuolar membrane] -> r_0457_complex [cytoplasm]. r_0457_complex_formation, no gene assigned.
- H2O [cytoplasm] + YLR300W_translocate_3 [cytoplasm] -> YLR300W [endoplasmic reticulum] + YLR300W_sp [endoplasmic reticulum]. YLR300W Signal peptidase, no gene assigned.
- YLR300W_sp [endoplasmic reticulum] -> YLR300W_sp [cytoplasm]. YLR300W_export sp to cytosol, no gene assigned.
- 8 Ubiquitin_for_Transfer [cytoplasm] + YLR300W_M9_misf_G5 [endoplasmic reticulum] -> 8 Ubiquitin [cytoplasm] + YLR300W_M9_misf_G6 [cytoplasm]. YLR300W_M9_Survaliancecplx formation of misfoled protein_Yos9p_Hrd1p_Hrd3p, no gene assigned.
- YLR300W_M9_misf_G6 [cytoplasm] -> 4 N-acetyl-alpha-D-glucosamine 1-phosphate [cytoplasm] + 14 D-mannose [endoplasmic reticulum] + YLR300W_misfolding [cytoplasm]. YLR300W M9 ERAD sec Dsk2p Rad23p Png1p Uba1p complex, no gene assigned.
- YLR300W_M8_COP_coated [endoplasmic reticulum] -> YLR300W_M8_COP_coated [cytoplasm]. YLR300W_M8_COPII_common_ERGLA_Sec12p_Sar1p_Sec23p_Sec24p_Erv29p COPII formation, no gene assigned.
- H2O [cytoplasm] + GTP [cytoplasm] + YLR300W_M8_COP_coated [cytoplasm] -> H+ [cytoplasm] + phosphate [cytoplasm] + GDP [cytoplasm] + YLR300W_M8 [Golgi]. YLR300W_M8_COPII_common_ERGLA_Ypt1p_Uso1p_bug1p_Bet3p_Bet5p_Trs20p_Trs23p_Trs31p_Trs33p COPII fusion, no gene assigned.
- H2O [cytoplasm] + GTP [cytoplasm] + YLR300W_M8_GNG_G4_mature [Golgi] -> H+ [cytoplasm] + phosphate [cytoplasm] + GDP [cytoplasm] + YLR300W_M8_GNG_G4_mature [cell envelope]. YLR300W M8 GNG G4 mature HDSVI Arf1p Pep12p Swa2p Chc1p Clc1p Apl4p Apl2p Apm1p Aps1p, no gene assigned.
- H2O [cytoplasm] + GTP [cytoplasm] + YLR300W_M8_GNG_G4_mature [cell envelope] -> H+ [cytoplasm] + phosphate [cytoplasm] + GDP [cytoplasm] + YLR300W_folding [extracellular]. YLR300W M8 GNG G4 mature HDSVII Vps1p Chc1p Clc1p, no gene assigned.
- YLR300W_folding [extracellular] -> r_0370_3_complex [cytoplasm]. r_0370_3_complex_formation, no gene assigned.
- 48 H2O [cytoplasm] + 48 ATP [cytoplasm] + YLR305C_translocate_3 [cytoplasm] -> 48 H+ [cytoplasm] + 48 phosphate [cytoplasm] + 48 ADP [cytoplasm] + YLR305C [endoplasmic reticulum]. YLR305C_Post_translation_PSTA_sec_BIP_NEFS_complex, no gene assigned.
- 8 Ubiquitin_for_Transfer [cytoplasm] + YLR305C_misf_G5 [endoplasmic reticulum] -> 8 Ubiquitin [cytoplasm] + YLR305C_misf_G6 [cytoplasm]. YLR305C_Survaliancecplx formation of misfoled protein_Yos9p_Hrd1p_Hrd3p, no gene assigned.
- YLR305C_COP_coated [endoplasmic reticulum] -> YLR305C_COP_coated [cytoplasm]. YLR305C_COPII_common_ERGLA_Sec12p_Sar1p_Sec23p_Sec24p_Erv29p COPII formation, no gene assigned.
- H2O [cytoplasm] + GTP [cytoplasm] + YLR305C_COP_coated [cytoplasm] -> H+ [cytoplasm] + phosphate [cytoplasm] + GDP [cytoplasm] + YLR305C [Golgi]. YLR305C_COPII_common_ERGLA_Ypt1p_Uso1p_bug1p_Bet3p_Bet5p_Trs20p_Trs23p_Trs31p_Trs33p COPII fusion, no gene assigned.
- H2O [cytoplasm] + GTP [cytoplasm] + YLR305C_mature [Golgi] -> H+ [cytoplasm] + phosphate [cytoplasm] + GDP [cytoplasm] + YLR305C_folding [cell envelope]. YLR305C mature LDSV Arf1p Sec3p Sec5p Sec6p Sec8p Sec10p Sec15p Exo70p Exo84p Sec4p Chc1p Clc1p, no gene assigned.
- YLR305C_folding [cell envelope] -> r_2820_2_complex [cytoplasm]. r_2820_2_complex_formation, no gene assigned.
- YLR305C_folding [cell envelope] -> r_2821_2_complex [cytoplasm]. r_2821_2_complex_formation, no gene assigned.
- YLR305C_folding [cell envelope] -> r_2822_2_complex [cytoplasm]. r_2822_2_complex_formation, no gene assigned.
- YLR305C_folding [cell envelope] -> r_2823_2_complex [cytoplasm]. r_2823_2_complex_formation, no gene assigned.
- YLR305C_folding [cell envelope] -> r_2824_2_complex [cytoplasm]. r_2824_2_complex_formation, no gene assigned.
- YLR305C_folding [cell envelope] -> r_2825_2_complex [cytoplasm]. r_2825_2_complex_formation, no gene assigned.
- YLR305C_folding [cell envelope] -> r_2826_2_complex [cytoplasm]. r_2826_2_complex_formation, no gene assigned.
- YLR305C_folding [cell envelope] -> r_2827_2_complex [cytoplasm]. r_2827_2_complex_formation, no gene assigned.
- H2O [cytoplasm] + YLR307W_translocate_3 [cytoplasm] -> YLR307W [endoplasmic reticulum] + YLR307W_sp [endoplasmic reticulum]. YLR307W Signal peptidase, no gene assigned.
- YLR307W_sp [endoplasmic reticulum] -> YLR307W_sp [cytoplasm]. YLR307W_export sp to cytosol, no gene assigned.
- 8 Ubiquitin_for_Transfer [cytoplasm] + YLR307W_M9_misf_G5 [endoplasmic reticulum] -> 8 Ubiquitin [cytoplasm] + YLR307W_M9_misf_G6 [cytoplasm]. YLR307W_M9_Survaliancecplx formation of misfoled protein_Yos9p_Hrd1p_Hrd3p, no gene assigned.
- YLR307W_M9_misf_G6 [cytoplasm] -> 8 N-acetyl-alpha-D-glucosamine 1-phosphate [cytoplasm] + 28 D-mannose [endoplasmic reticulum] + YLR307W_misfolding [cytoplasm]. YLR307W M9 ERAD sec Dsk2p Rad23p Png1p Uba1p complex, no gene assigned.
- YLR307W_M8_COP_coated [endoplasmic reticulum] -> YLR307W_M8_COP_coated [cytoplasm]. YLR307W_M8_COPII_common_ERGLA_Sec12p_Sar1p_Sec23p_Sec24p_Erv29p COPII formation, no gene assigned.
- H2O [cytoplasm] + GTP [cytoplasm] + YLR307W_M8_COP_coated [cytoplasm] -> H+ [cytoplasm] + phosphate [cytoplasm] + GDP [cytoplasm] + YLR307W_M8 [Golgi]. YLR307W_M8_COPII_common_ERGLA_Ypt1p_Uso1p_bug1p_Bet3p_Bet5p_Trs20p_Trs23p_Trs31p_Trs33p COPII fusion, no gene assigned.
- YLR307W_M8_GNG_G4_mature [Golgi] -> YLR307W_folding [cytoplasm]. YLR307W M8 GNG G4 mature transportFromGolgiToOthercompartment, no gene assigned.
- H2O [cytoplasm] + YLR308W_translocate_3 [cytoplasm] -> YLR308W [endoplasmic reticulum] + YLR308W_sp [endoplasmic reticulum]. YLR308W Signal peptidase, no gene assigned.
- YLR308W_sp [endoplasmic reticulum] -> YLR308W_sp [cytoplasm]. YLR308W_export sp to cytosol, no gene assigned.
- 8 Ubiquitin_for_Transfer [cytoplasm] + YLR308W_M9_misf_G5 [endoplasmic reticulum] -> 8 Ubiquitin [cytoplasm] + YLR308W_M9_misf_G6 [cytoplasm]. YLR308W_M9_Survaliancecplx formation of misfoled protein_Yos9p_Hrd1p_Hrd3p, no gene assigned.
- YLR308W_M9_misf_G6 [cytoplasm] -> 10 N-acetyl-alpha-D-glucosamine 1-phosphate [cytoplasm] + 35 D-mannose [endoplasmic reticulum] + YLR308W_misfolding [cytoplasm]. YLR308W M9 ERAD sec Dsk2p Rad23p Png1p Uba1p complex, no gene assigned.
- YLR308W_M8_COP_coated [endoplasmic reticulum] -> YLR308W_M8_COP_coated [cytoplasm]. YLR308W_M8_COPII_common_ERGLA_Sec12p_Sar1p_Sec23p_Sec24p_Erv29p COPII formation, no gene assigned.
- H2O [cytoplasm] + GTP [cytoplasm] + YLR308W_M8_COP_coated [cytoplasm] -> H+ [cytoplasm] + phosphate [cytoplasm] + GDP [cytoplasm] + YLR308W_M8 [Golgi]. YLR308W_M8_COPII_common_ERGLA_Ypt1p_Uso1p_bug1p_Bet3p_Bet5p_Trs20p_Trs23p_Trs31p_Trs33p COPII fusion, no gene assigned.
- YLR308W_M8_GNG_G4_mature [Golgi] -> YLR308W_folding [cytoplasm]. YLR308W M8 GNG G4 mature transportFromGolgiToOthercompartment, no gene assigned.
- YLR328W_peptide [cytoplasm] -> YLR328W_peptide [nucleus]. Importing YLR328W into n, no gene assigned.
- YLR328W_subunit [nucleus] -> YLR328W_subunit [cytoplasm]. export YLR328W subunit from n, no gene assigned.
- YLR342W_peptide [cytoplasm] -> YLR342W_peptide [mitochondrion]. Importing YLR342W into m, no gene assigned.
- YLR342W_subunit [mitochondrion] -> YLR342W_subunit [cytoplasm]. export YLR342W subunit from m, no gene assigned.
- YLR348C_peptide [cytoplasm] -> YLR348C_peptide [mitochondrion]. Importing YLR348C into m, no gene assigned.
- YLR348C_subunit [mitochondrion] -> YLR348C_subunit [cytoplasm]. export YLR348C subunit from m, no gene assigned.
- YLR354C_peptide [cytoplasm] -> YLR354C_peptide [nucleus]. Importing YLR354C into n, no gene assigned.
- YLR354C_subunit [nucleus] -> YLR354C_subunit [cytoplasm]. export YLR354C subunit from n, no gene assigned.
- YLR355C_peptide [cytoplasm] -> YLR355C_peptide [mitochondrion]. Importing YLR355C into m, no gene assigned.
- YLR355C_subunit [mitochondrion] -> YLR355C_subunit [cytoplasm]. export YLR355C subunit from m, no gene assigned.
- 9 H2O [cytoplasm] + 9 ATP [cytoplasm] + YLR372W_translocate_3 [cytoplasm] -> 9 H+ [cytoplasm] + 9 phosphate [cytoplasm] + 9 ADP [cytoplasm] + YLR372W [endoplasmic reticulum]. YLR372W_Post_translation_PSTA_sec_BIP_NEFS_complex, no gene assigned.
- 8 Ubiquitin_for_Transfer [cytoplasm] + YLR372W_misf_G5 [endoplasmic reticulum] -> 8 Ubiquitin [cytoplasm] + YLR372W_misf_G6 [cytoplasm]. YLR372W_ERADM_sec_Sbh1p_Sss1p_Ssh1p_Cdc48p_Ubx2p_Ufd1p_Npl4p_complex, no gene assigned.
- YLR372W_COP_coated [endoplasmic reticulum] -> YLR372W_COP_coated [cytoplasm]. YLR372W_COPII_common_ERGLA_Sec12p_Sar1p_Sec23p_Sec24p_Erv29p COPII formation, no gene assigned.
- H2O [cytoplasm] + GTP [cytoplasm] + YLR372W_COP_coated [cytoplasm] -> H+ [cytoplasm] + phosphate [cytoplasm] + GDP [cytoplasm] + YLR372W [Golgi]. YLR372W_COPII_common_ERGLA_Ypt1p_Uso1p_bug1p_Bet3p_Bet5p_Trs20p_Trs23p_Trs31p_Trs33p COPII fusion, no gene assigned.
- 2 H2O [cytoplasm] + 2 GTP [cytoplasm] + YLR372W_mature [Golgi] -> 2 H+ [cytoplasm] + 2 phosphate [cytoplasm] + 2 GDP [cytoplasm] + YLR372W_mature_COPI_G1 [cytoplasm]. YLR372W mature GLER COPI formation Arf1p Gea1p Gea2p Rer1p Erd2p Cop1p Sec26p Sec27p Sec21p Ret2p Sec28p Ret3p, no gene assigned.
- YLR372W_mature_COPI_G1 [cytoplasm] -> YLR372W_mature [endoplasmic reticulum]. YLR372W mature GLER COPI uncoating and fission Rer1p Ret2p Cop1p Sec27p Sec21p Bet1p, no gene assigned.
- YLR382C_peptide [cytoplasm] -> YLR382C_peptide [mitochondrion]. Importing YLR382C into m, no gene assigned.
- YLR382C_subunit [mitochondrion] -> YLR382C_subunit [cytoplasm]. export YLR382C subunit from m, no gene assigned.
- 22 H2O [cytoplasm] + 22 ATP [cytoplasm] + YLR386W_translocate_3 [cytoplasm] -> 22 H+ [cytoplasm] + 22 phosphate [cytoplasm] + 22 ADP [cytoplasm] + YLR386W [endoplasmic reticulum]. YLR386W_Post_translation_PSTA_sec_BIP_NEFS_complex, no gene assigned.
- 8 Ubiquitin_for_Transfer [cytoplasm] + YLR386W_misf_G5 [endoplasmic reticulum] -> 8 Ubiquitin [cytoplasm] + YLR386W_misf_G6 [cytoplasm]. YLR386W_Survaliancecplx formation of misfoled protein_Yos9p_Hrd1p_Hrd3p, no gene assigned.
- YLR386W_COP_coated [endoplasmic reticulum] -> YLR386W_COP_coated [cytoplasm]. YLR386W_COPII_common_ERGLA_Sec12p_Sar1p_Sec23p_Sec24p_Erv29p COPII formation, no gene assigned.
- H2O [cytoplasm] + GTP [cytoplasm] + YLR386W_COP_coated [cytoplasm] -> H+ [cytoplasm] + phosphate [cytoplasm] + GDP [cytoplasm] + YLR386W [Golgi]. YLR386W_COPII_common_ERGLA_Ypt1p_Uso1p_bug1p_Bet3p_Bet5p_Trs20p_Trs23p_Trs31p_Trs33p COPII fusion, no gene assigned.
- 4 H2O [cytoplasm] + 4 GTP [cytoplasm] + YLR386W_mature [Golgi] -> 4 H+ [cytoplasm] + 4 phosphate [cytoplasm] + 4 GDP [cytoplasm] + YLR386W_folding [vacuolar membrane]. YLR386W_mature_Direct vacuol transit pathway_Apl6p_Aps3p_Apm3p_Apl5p_Vam3p_Clc1p_Chc1p_Arf1p_Swa2p_Vps1p, no gene assigned.
- YLR386W_folding [vacuolar membrane] + YNL325C_folding [vacuolar membrane] -> r_3216_complex [cytoplasm]. r_3216_complex_formation, no gene assigned.
- YLR386W_folding [vacuolar membrane] + YNL325C_folding [vacuolar membrane] -> r_3217_complex [cytoplasm]. r_3217_complex_formation, no gene assigned.
- YLR386W_folding [vacuolar membrane] + YNL325C_folding [vacuolar membrane] -> r_3218_complex [cytoplasm]. r_3218_complex_formation, no gene assigned.
- YLR386W_folding [vacuolar membrane] + YNL325C_folding [vacuolar membrane] -> r_3219_complex [cytoplasm]. r_3219_complex_formation, no gene assigned.
- YLR386W_folding [vacuolar membrane] + YNL325C_folding [vacuolar membrane] -> r_3220_complex [cytoplasm]. r_3220_complex_formation, no gene assigned.
- YLR386W_folding [vacuolar membrane] + YNL325C_folding [vacuolar membrane] -> r_3221_complex [cytoplasm]. r_3221_complex_formation, no gene assigned.
- YLR386W_folding [vacuolar membrane] + YNL325C_folding [vacuolar membrane] -> r_3222_complex [cytoplasm]. r_3222_complex_formation, no gene assigned.
- YLR386W_folding [vacuolar membrane] + YNL325C_folding [vacuolar membrane] -> r_3223_complex [cytoplasm]. r_3223_complex_formation, no gene assigned.
- YLR393W_peptide [cytoplasm] -> YLR393W_peptide [mitochondrion]. Importing YLR393W into m, no gene assigned.
- YLR393W_subunit [mitochondrion] -> YLR393W_subunit [cytoplasm]. export YLR393W subunit from m, no gene assigned.
- YLR395C_peptide [cytoplasm] -> YLR395C_peptide [mitochondrion]. Importing YLR395C into m, no gene assigned.
- YLR395C_subunit [mitochondrion] -> YLR395C_subunit [cytoplasm]. export YLR395C subunit from m, no gene assigned.
- YLR420W_peptide [cytoplasm] -> YLR420W_peptide [nucleus]. Importing YLR420W into n, no gene assigned.
- YLR420W_subunit [nucleus] -> YLR420W_subunit [cytoplasm]. export YLR420W subunit from n, no gene assigned.
- 9 H2O [cytoplasm] + 9 ATP [cytoplasm] + YLR447C_translocate_3 [cytoplasm] -> 9 H+ [cytoplasm] + 9 phosphate [cytoplasm] + 9 ADP [cytoplasm] + YLR447C [endoplasmic reticulum]. YLR447C_Post_translation_PSTA_sec_BIP_NEFS_complex, no gene assigned.
- 8 Ubiquitin_for_Transfer [cytoplasm] + YLR447C_misf_G5 [endoplasmic reticulum] -> 8 Ubiquitin [cytoplasm] + YLR447C_misf_G6 [cytoplasm]. YLR447C_Survaliancecplx formation of misfoled protein_Yos9p_Hrd1p_Hrd3p, no gene assigned.
- YLR447C_COP_coated [endoplasmic reticulum] -> YLR447C_COP_coated [cytoplasm]. YLR447C_COPII_common_ERGLA_Sec12p_Sar1p_Sec23p_Sec24p_Erv29p COPII formation, no gene assigned.
- H2O [cytoplasm] + GTP [cytoplasm] + YLR447C_COP_coated [cytoplasm] -> H+ [cytoplasm] + phosphate [cytoplasm] + GDP [cytoplasm] + YLR447C [Golgi]. YLR447C_COPII_common_ERGLA_Ypt1p_Uso1p_bug1p_Bet3p_Bet5p_Trs20p_Trs23p_Trs31p_Trs33p COPII fusion, no gene assigned.
- 4 H2O [cytoplasm] + 4 GTP [cytoplasm] + YLR447C_mature [Golgi] -> 4 H+ [cytoplasm] + 4 phosphate [cytoplasm] + 4 GDP [cytoplasm] + YLR447C_folding [vacuolar membrane]. YLR447C_mature_Direct vacuol transit pathway_Apl6p_Aps3p_Apm3p_Apl5p_Vam3p_Clc1p_Chc1p_Arf1p_Swa2p_Vps1p, no gene assigned.
- H2O [cytoplasm] + YLR450W_translocate_3 [cytoplasm] -> YLR450W [endoplasmic reticulum] + YLR450W_sp [endoplasmic reticulum]. YLR450W Signal peptidase, no gene assigned.
- YLR450W_sp [endoplasmic reticulum] -> YLR450W_sp [cytoplasm]. YLR450W_export sp to cytosol, no gene assigned.
- 8 Ubiquitin_for_Transfer [cytoplasm] + YLR450W_M9_misf_G5 [endoplasmic reticulum] -> 8 Ubiquitin [cytoplasm] + YLR450W_M9_misf_G6 [cytoplasm]. YLR450W M9 ERADM sec Sbh1p Sss1p Ssh1p Cdc48p Ubx2p Ufd1p Npl4p complex, no gene assigned.
- YLR450W_M9_misf_G6 [cytoplasm] -> 4 N-acetyl-alpha-D-glucosamine 1-phosphate [cytoplasm] + 14 D-mannose [endoplasmic reticulum] + YLR450W_misfolding [cytoplasm]. YLR450W M9 ERAD sec Dsk2p Rad23p Png1p Uba1p complex, no gene assigned.
- YLR450W_M8_COP_coated [endoplasmic reticulum] -> YLR450W_M8_COP_coated [cytoplasm]. YLR450W_M8_COPII_common_ERGLA_Sec12p_Sar1p_Sec23p_Sec24p_Erv29p COPII formation, no gene assigned.
- H2O [cytoplasm] + GTP [cytoplasm] + YLR450W_M8_COP_coated [cytoplasm] -> H+ [cytoplasm] + phosphate [cytoplasm] + GDP [cytoplasm] + YLR450W_M8 [Golgi]. YLR450W_M8_COPII_common_ERGLA_Ypt1p_Uso1p_bug1p_Bet3p_Bet5p_Trs20p_Trs23p_Trs31p_Trs33p COPII fusion, no gene assigned.
- 2 H2O [cytoplasm] + 2 GTP [cytoplasm] + YLR450W_M8_GNG_G4_mature [Golgi] -> 2 H+ [cytoplasm] + 2 phosphate [cytoplasm] + 2 GDP [cytoplasm] + YLR450W_M8_GNG_G4_mature_COPI_G1 [cytoplasm]. YLR450W M8 GNG G4 mature GLER COPI formation Arf1p Gea1p Gea2p Rer1p Erd2p Cop1p Sec26p Sec27p Sec21p Ret2p Sec28p Ret3p, no gene assigned.
- YLR450W_M8_GNG_G4_mature_COPI_G1 [cytoplasm] -> YLR450W_mature [endoplasmic reticulum]. YLR450W M8 GNG G4 mature GLER COPI uncoating and fission Rer1p Ret2p Cop1p Sec27p Sec21p Bet1p, no gene assigned.
- YLR450W_mature [endoplasmic reticulum] -> YLR450W_folding [endoplasmic reticulum membrane]. YLR450W_M8_GNG_G4_mature_GLER3_final demand, no gene assigned.
- YLR450W_folding [endoplasmic reticulum membrane] -> r_0558_1_complex [cytoplasm]. r_0558_1_complex_formation, no gene assigned.
- YML004C_peptide [cytoplasm] -> YML004C_peptide [nucleus]. Importing YML004C into n, no gene assigned.
- YML004C_subunit [nucleus] -> YML004C_subunit [cytoplasm]. export YML004C subunit from n, no gene assigned.
- YML008C_peptide [cytoplasm] -> YML008C_peptide [mitochondrion]. Importing YML008C into m, no gene assigned.
- YML008C_subunit [mitochondrion] -> YML008C_subunit [cytoplasm]. export YML008C subunit from m, no gene assigned.
- YML042W_peptide [cytoplasm] -> YML042W_peptide [mitochondrion]. Importing YML042W into m, no gene assigned.
- YML042W_subunit [mitochondrion] -> YML042W_subunit [cytoplasm]. export YML042W subunit from m, no gene assigned.
- YML054C_peptide [cytoplasm] -> YML054C_peptide [mitochondrion]. Importing YML054C into m, no gene assigned.
- YML054C_subunit [mitochondrion] -> YML054C_subunit [cytoplasm]. export YML054C subunit from m, no gene assigned.
- 42 H2O [cytoplasm] + 42 ATP [cytoplasm] + YML059C_translocate_3 [cytoplasm] -> 42 H+ [cytoplasm] + 42 phosphate [cytoplasm] + 42 ADP [cytoplasm] + YML059C [endoplasmic reticulum]. YML059C_Post_translation_PSTA_sec_BIP_NEFS_complex, no gene assigned.
- 8 Ubiquitin_for_Transfer [cytoplasm] + YML059C_misf_G5 [endoplasmic reticulum] -> 8 Ubiquitin [cytoplasm] + YML059C_misf_G6 [cytoplasm]. YML059C_ERADM_sec_Sbh1p_Sss1p_Ssh1p_Cdc48p_Ubx2p_Ufd1p_Npl4p_complex, no gene assigned.
- YML059C_COP_coated [endoplasmic reticulum] -> YML059C_COP_coated [cytoplasm]. YML059C_COPII_common_ERGLA_Sec12p_Sar1p_Sec23p_Sec24p_Erv29p COPII formation, no gene assigned.
- H2O [cytoplasm] + GTP [cytoplasm] + YML059C_COP_coated [cytoplasm] -> H+ [cytoplasm] + phosphate [cytoplasm] + GDP [cytoplasm] + YML059C [Golgi]. YML059C_COPII_common_ERGLA_Ypt1p_Uso1p_bug1p_Bet3p_Bet5p_Trs20p_Trs23p_Trs31p_Trs33p COPII fusion, no gene assigned.
- 2 H2O [cytoplasm] + 2 GTP [cytoplasm] + YML059C_mature [Golgi] -> 2 H+ [cytoplasm] + 2 phosphate [cytoplasm] + 2 GDP [cytoplasm] + YML059C_mature_COPI_G1 [cytoplasm]. YML059C mature GLER COPI formation Arf1p Gea1p Gea2p Rer1p Erd2p Cop1p Sec26p Sec27p Sec21p Ret2p Sec28p Ret3p, no gene assigned.
- YML059C_mature_COPI_G1 [cytoplasm] -> YML059C_mature [endoplasmic reticulum]. YML059C mature GLER COPI uncoating and fission Rer1p Ret2p Cop1p Sec27p Sec21p Bet1p, no gene assigned.
- YML059C_mature [endoplasmic reticulum] -> YML059C_folding [endoplasmic reticulum membrane]. YML059C_mature_GLER3_final demand, no gene assigned.
- YML059C_folding [endoplasmic reticulum membrane] -> r_3022_complex [cytoplasm]. r_3022_complex_formation, no gene assigned.
- YML059C_folding [endoplasmic reticulum membrane] -> r_3023_complex [cytoplasm]. r_3023_complex_formation, no gene assigned.
- YML059C_folding [endoplasmic reticulum membrane] -> r_3024_complex [cytoplasm]. r_3024_complex_formation, no gene assigned.
- YML059C_folding [endoplasmic reticulum membrane] -> r_3025_complex [cytoplasm]. r_3025_complex_formation, no gene assigned.
- YML059C_folding [endoplasmic reticulum membrane] -> r_3026_complex [cytoplasm]. r_3026_complex_formation, no gene assigned.
- YML059C_folding [endoplasmic reticulum membrane] -> r_3027_complex [cytoplasm]. r_3027_complex_formation, no gene assigned.
- YML059C_folding [endoplasmic reticulum membrane] -> r_3028_complex [cytoplasm]. r_3028_complex_formation, no gene assigned.
- YML059C_folding [endoplasmic reticulum membrane] -> r_3029_complex [cytoplasm]. r_3029_complex_formation, no gene assigned.
- YML059C_folding [endoplasmic reticulum membrane] -> r_3030_complex [cytoplasm]. r_3030_complex_formation, no gene assigned.
- YML059C_folding [endoplasmic reticulum membrane] -> r_3031_complex [cytoplasm]. r_3031_complex_formation, no gene assigned.
- YML059C_folding [endoplasmic reticulum membrane] -> r_3032_complex [cytoplasm]. r_3032_complex_formation, no gene assigned.
- YML059C_folding [endoplasmic reticulum membrane] -> r_3033_complex [cytoplasm]. r_3033_complex_formation, no gene assigned.
- H2O [cytoplasm] + YML075C_translocate_3 [cytoplasm] -> YML075C [endoplasmic reticulum] + YML075C_sp [endoplasmic reticulum]. YML075C Signal peptidase, no gene assigned.
- YML075C_sp [endoplasmic reticulum] -> YML075C_sp [cytoplasm]. YML075C_export sp to cytosol, no gene assigned.